Cardiolipin Biosynthesis CL(18:4(6Z,9Z,12Z,15Z)/20:5(5Z,8Z,11Z,14Z,17Z)/22:6(4Z,7Z,10Z,13Z,16Z,19Z)/16:1(9Z)) (SMP0298510)

Organism: Mus musculus
Category: Metabolite Pathway / Metabolic

Reactions among these elements:
1. Dihydroxyacetone phosphate + NADH => Glycerol 3-phosphate + NAD; enzyme: Glycerol-3-phosphate dehydrogenase [NAD(+)], cytoplasmic (Gpd1)
2. Stearidonoyl-CoA + Glycerol 3-phosphate => Coenzyme A + LysoPA(18:4(6Z,9Z,12Z,15Z)/0:0); enzyme: Glycerol-3-phosphate acyltransferase (Gpam)
3. LysoPA(18:4(6Z,9Z,12Z,15Z)/0:0) + Eicosapentaenoyl-CoA => Coenzyme A + PA(18:4(6Z,9Z,12Z,15Z)/20:5(5Z,8Z,11Z,14Z,17Z)); enzyme: 1-Acyl-sn-glycerol-3-phosphate acyltransferase epsilon

Proteins:
Glycerol-3-phosphate dehydrogenase [NAD(+)], cytoplasmic (Gpd1, P13707); Glycerol-3-phosphate dehydrogenase [NAD(+)], cytoplasmic (Gpd1, Q5DTS5); 1-Acyl-sn-glycerol-3-phosphate acyltransferase epsilon (Agpat5, Q9D1E8); 1-acyl-sn-glycerol-3-phosphate acyltransferase epsilon (Agpat5, Q8CGN6); Phosphatidate cytidylyltransferase 2 (Cds2, Q99L43); Phosphatidate cytidylyltransferase 2 (Cds2, Q6NSU1); CDP-diacylglycerol--glycerol-3-phosphate 3-phosphatidyltransferase, mitochondrial (Pgs1, Q8BHF7); CDP-diacylglycerol--glycerol-3-phosphate 3-phosphatidyltransferase, mitochondrial (Pgs1, Q8R4R7); Phosphatidylglycerophosphatase and protein-tyrosine phosphatase 1 (Ptpmt1, Q66GT5); Phosphatidylglycerophosphatase and protein-tyrosine phosphatase 1 (Ptpmt1, Q9D622); Glycerol-3-phosphate acyltransferase; Cardiolipin synthase

Genes in the diagram:
Gpam, Crls1

Metabolites:
CDP-DG(22:6(4Z,7Z,10Z,13Z,16Z,19Z)/16:1(9Z)); Coenzyme A; Cytidine monophosphate; Cytidine triphosphate; Dihydroxyacetone phosphate; Eicosapentaenoyl-CoA; Glycerol 3-phosphate; Hydrogen Ion; LysoPA(18:4(6Z,9Z,12Z,15Z)/0:0); NAD; NADH; PA(18:4(6Z,9Z,12Z,15Z)/20:5(5Z,8Z,11Z,14Z,17Z)); PG(16:0/16:0); Phosphate; Pyrophosphate; Stearidonoyl-CoA; Water

Summary:
Cardiolipin (CL) is an important component of the inner mitochondrial membrane where it constitutes about 20% of the total lipid composition. It is essential for the optimal function of numerous enzymes that are involved in mitochondrial energy metabolism (Wikipedia). Cardiolipin biosynthesis occurs mainly in the mitochondria, but there also exists an alternative synthesis route for CDP-diacylglycerol that takes place in the endoplasmic reticulum. This second route may supplement this pathway. All membrane-localized enzymes are coloured dark green in the image. First, dihydroxyacetone phosphate (or glycerone phosphate) from glycolysis is used by the cytosolic enzyme glycerol-3-phosphate dehydrogenase [NAD(+)] to synthesize sn-glycerol 3-phosphate. Second, the mitochondrial outer membrane enzyme glycerol-3-phosphate acyltransferase esterifies an acyl-group to the sn-1 position of sn-glycerol 3-phosphate to form 1-acyl-sn-glycerol 3-phosphate (lysophosphatidic acid or LPA). Third, the enzyme 1-acyl-sn-glycerol-3-phosphate acyltransferase converts LPA into phosphatidic acid (PA or 1,2-diacyl-sn-glycerol 3-phosphate) by esterifying an acyl-group to the sn-2 position of the glycerol backbone. PA is then transferred to the inner mitochondrial membrane to continue cardiolipin synthesis. Fourth, magnesium-dependent phosphatidate cytidylyltransferase catalyzes the conversion of PA into CDP-diacylglycerol. Fifth, CDP-diacylglycerol--glycerol-3-phosphate 3-phosphatidyltransferase synthesizes phosphatidylglycerophosphate (PGP). Sixth, phosphatidylglycerophosphatase and protein-tyrosine phosphatase dephosphorylates PGP to form phosphatidylglycerol (PG). Last, cardiolipin synthase catalyzes the synthesis of cardiolipin by transferring a phosphatidyl group from a second CDP-diacylglycerol to PG. It requires a divalent metal cation cofactor.

References:
PMID 3027100, PMID 3755721, PMID 3015943, PMID 1721057, PMID 16682971, PMID 16141072